Membrane Lipid Metabolism in an organism or community that the file does not name
Subsystem of GCF_964251825.1 (pascalaldo/bigg_models_data), a genome-scale metabolic model of an organism or community that the file does not name. It holds 5 reactions and 11 genes.
The model file names no subsystems; reactions are grouped by the subsystem or pathway that their identifiers have in BiGG, VMH, KEGG or MetaCyc, so a group may be only a fragment of its pathway.

reaction | equation | compartment | EC | gene rule | PMID
Acetyl-CoA C-acetyltransferase | 2 Acetyl-CoA ⇌ Acetoacetyl-CoA + CoA | cytosol | 2.3.1.9 | CLOINNGCF_964251825_10300 or CLOINNGCF_964251825_10305 | -
Acetyl-CoA carboxylase | Acetyl-CoA + ATP + Bicarbonate → ADP + H+ + Malonyl CoA + Phosphate | cytosol | 6.4.1.2 | CLOINNGCF_964251825_03245 or CLOINNGCF_964251825_03250 or (CLOINNGCF_964251825_03235 and CLOINNGCF_964251825_03240) or (CLOINNGCF_964251825_03235 and CLOINNGCF_964251825_03245) or (CLOINNGCF_964251825_03235 and CLOINNGCF_964251825_03250) or (CLOINNGCF_964251825_03240 and CLOINNGCF_964251825_03245 and CLOINNGCF_964251825_03250) or (CLOINNGCF_964251825_03235 and CLOINNGCF_964251825_03240 and CLOINNGCF_964251825_03245 and CLOINNGCF_964251825_03250) or (CLOINNGCF_964251825_03235 and CLOINNGCF_964251825_03240 and CLOINNGCF_964251825_03245 and CLOINNGCF_964251825_09525) or (CLOINNGCF_964251825_03240 and CLOINNGCF_964251825_03245 and CLOINNGCF_964251825_03250 and CLOINNGCF_964251825_09525) | -
3-hydroxyacyl-CoA dehydrogenase (acetoacetyl-CoA) | (S)-3-Hydroxybutanoyl-CoA + NAD+ → Acetoacetyl-CoA + H+ + NADH | cytosol | 1.1.1.35 | CLOINNGCF_964251825_10325 | -
Acyl-CoA dehydrogenase (butanoyl-CoA) | Butanoyl-CoA + FAD → Crotonoyl-CoA + FADH2 | cytosol | 1.3.3.6, 1.3.8.1, 1.3.8.7, 1.3.99.-, 1.3.99.3 | - | -
Acyl-CoA dehydrogenase (butanoyl-CoA) | Crotonoyl-CoA + FADH2 → Butanoyl-CoA + FAD | cytosol | - | CLOINNGCF_964251825_10310 or CLOINNGCF_964251825_10315 or CLOINNGCF_964251825_10320 | -